One subsystem of SRR22360818_bin.14 (ParkinsonLab/Chicken_microbiome), a genome-scale metabolic model of an organism or community that the file does not name: 4 reactions and 1 gene.
The model file names no subsystems; reactions are grouped by the subsystem or pathway that their identifiers have in BiGG, VMH, KEGG or MetaCyc, so a group may be only a fragment of its pathway.

1. 2,3-Dihydroxy-3-methylbutanoate hydro-lyase, EC 4.2.1.9
   2,3-Dihydroxy-isovalerate => H2O + 3-Methyl-2-oxobutanoate  (cytosol)
   Genes: k141_7884_1307_3
   KEGG R01209; MetaNetX MNXR106867

2. (R)-2,3-Dihydroxy-3-methylpentanoate hydro-lyase, EC 4.2.1.9
   2,3-Dihydroxy-3-methylvalerate => H2O + 3MOP  (cytosol)
   Genes: k141_7884_1307_3

3. dihydroxy-acid dehydratase (2,3-dihydroxy-3-methylpentanoate), EC 4.2.1.9
   2,3-Dihydroxy-3-methylvalerate => H2O + (R)-2-Oxo-3-methylpentanoate  (cytosol)
   Genes: k141_7884_1307_3

4. (R)-2,3-Dihydroxy-3-methylbutanoate hydro-lyase, EC 4.2.1.9
   (2R)-2,3-dihydroxy-3-methylbutanoate => H2O + 3-Methyl-2-oxobutanoate  (cytosol)
   Genes: k141_7884_1307_3

Subsystem: L-valine biosynthesis